A KEGG organism pathway
Organism: Rhodoferax sp. AJA081-3 (Prokaryotes > Bacteria > Betaproteobacteria > Rhodoferax)
Genes are placed on KEGG's reference pathway by orthology. The organism may not use every step.

Genes:
- HZ993_21135: RNA pyrophosphohydrolase [K08311; EC 3.6.1.-]
- HZ993_08345: Rne/Rng family ribonuclease [K08300; EC 3.1.26.12]
- eno (HZ993_07085): phosphopyruvate hydratase [K01689; EC 4.2.1.11]
- pnp (HZ993_00025): polyribonucleotide nucleotidyltransferase [K00962; EC 2.7.7.8]
- HZ993_04080: DEAD/DEAH box helicase [K11927; EC 5.6.2.7]
- HZ993_08550: DEAD/DEAH box helicase [K11927; EC 5.6.2.7]
- HZ993_22925: DEAD/DEAH box helicase [K11927; EC 5.6.2.7]
- rnr (HZ993_01065): ribonuclease R [K12573; EC 3.1.13.1]
- recQ (HZ993_14195): DNA helicase RecQ [K03654; EC 5.6.2.4]
- rho (HZ993_01395): transcription termination factor Rho [K03628]
- dnaK (HZ993_06535): molecular chaperone DnaK [K04043]
- groL (HZ993_09685): chaperonin GroEL [K04077; EC 5.6.1.7]
- hfq (HZ993_01965): RNA chaperone Hfq [K03666]
- ppk1 (HZ993_01300): polyphosphate kinase 1 [K00937; EC 2.7.4.1]
- ppk2 (HZ993_23125): polyphosphate kinase 2 [K22468; EC 2.7.4.34]
- pcnB (HZ993_06755): polynucleotide adenylyltransferase PcnB [K00970; EC 2.7.7.19]

Name of this pathway: RNA degradation - Rhodoferax sp. AJA081-3
KEGG pathway rhoa03018
Class: Genetic Information Processing > Folding, sorting and degradation
